AGORA2 Staphylococcus aureus subsp aureus 122051: Pentose phosphate pathway
Organism: Staphylococcus aureus subsp aureus 122051
21 reactions and 19 genes.

reaction | equation | compartment | EC | gene rule | PMID
DRBK: Deoxyribokinase | ATP + 2-deoxy-D-ribose → 2-deoxy-D-ribose 5-phosphate(2-) + ADP + proton | cytosol | 2.7.1.15 | S122051_RS16630 | -
DRPAr: 2-Deoxy-D-ribose-5-phosphate acetaldehyde-lyase | 2-deoxy-D-ribose 5-phosphate(2-) ⇌ Acetaldehyde + Glyceraldehyde 3-phosphate | cytosol | 4.1.2.4 | S122051_RS16355 or S122051_RS16350 | -
TALA: Transaldolase | Glyceraldehyde 3-phosphate + Sedoheptulose 7-phosphate ⇌ D-Erythrose 4-phosphate + D-Fructose 6-phosphate | cytosol | 2.2.1.2 | 1137131.3.1718_41.peg | -
FBA3: Sedoheptulose 1,7-bisphosphate D-glyceraldehyde-3-phosphate-lyase | Sedoheptulose 1,7-bisphosphate ⇌ Dihydroxyacetone phosphate + D-Erythrose 4-phosphate | cytosol | 4.1.2.13 | S122051_RS05915 or S122051_RS05130 | -
TKT2: Transketolase | D-Erythrose 4-phosphate + D-xylulose 5-phosphate(2-) ⇌ D-Fructose 6-phosphate + Glyceraldehyde 3-phosphate | cytosol | 2.2.1.1 | 1137131.3.2474_42.peg | -
TKT1: Transketolase | alpha-D-Ribose 5-phosphate + D-xylulose 5-phosphate(2-) ⇌ Glyceraldehyde 3-phosphate + Sedoheptulose 7-phosphate | cytosol | 2.2.1.1 | 1137131.3.2474_42.peg | -
PFK_3: ATPSedoheptulose 7-phosphate 1-phosphotransferase | ATP + Sedoheptulose 7-phosphate → ADP + proton + Sedoheptulose 1,7-bisphosphate | cytosol | 2.7.1.11 | S122051_RS12380 | -
r0570: 2-Deoxy-D-Ribose 1-Phosphate 1, 5-Phosphomutase Ec:5.4.2.7 | 2-Deoxy-D-ribose 1-phosphate ⇌ 2-deoxy-D-ribose 5-phosphate(2-) | cytosol | 5.4.2.7 | S122051_RS15925 | -
G6PBDH: beta-D-Glucose-6-phosphateNADP+ 1-oxoreductase | beta-D-glucose 6-phosphate + Nicotinamide adenine dinucleotide phosphate ⇌ 6-phospho-D-glucono-1,5-lactone + proton + Nicotinamide adenine dinucleotide phosphate - reduced | cytosol | 1.1.1.49 | 1137131.3.145_46.peg | -
PGL: 6-Phosphogluconolactonase | 6-phospho-D-glucono-1,5-lactone + Water → 6-Phospho-D-gluconate + proton | cytosol | 3.1.1.31 | 1137131.3.1045_32.peg | -
GND: Phosphogluconate Dehydrogenase | 6-Phospho-D-gluconate + Nicotinamide adenine dinucleotide phosphate → Carbon dioxide + Nicotinamide adenine dinucleotide phosphate - reduced + D-ribulose 5-phosphate(2-) | cytosol | 1.1.1.351, 1.1.1.44 | 1137131.3.138_18.peg | -
RPE: Ribulose 5-Phosphate 3-Epimerase | D-ribulose 5-phosphate(2-) ⇌ D-xylulose 5-phosphate(2-) | cytosol | 5.1.3.1 | S122051_RS09870 | -
RPI: Ribose-5-Phosphate Isomerase | alpha-D-Ribose 5-phosphate ⇌ D-ribulose 5-phosphate(2-) | cytosol | 5.3.1.6 | S122051_RS14905 | -
G6PDH2: glucose 6-phosphate dehydrogenase | D-Glucose 6-phosphate + Nicotinamide adenine dinucleotide phosphate → 6-phospho-D-glucono-1,5-lactone + proton + Nicotinamide adenine dinucleotide phosphate - reduced | cytosol | - | 1137131.3.145_46.peg | -
GNK: gluconokinase | ATP + D-gluconate → 6-Phospho-D-gluconate + ADP + proton | cytosol | 2.7.1.12 | S122051_RS07960 | -
PPM: Phosphopentomutase | alpha-D-Ribose 1-phosphate ⇌ alpha-D-Ribose 5-phosphate | cytosol | 5.4.2.-, 5.4.2.2, 5.4.2.7 | S122051_RS15925 | -
PRPPS: Phosphoribosylpyrophosphate Synthetase | ATP + alpha-D-Ribose 5-phosphate ⇌ AMP + proton + 5-Phospho-alpha-D-ribose 1-diphosphate | cytosol | 2.7.6.1 | S122051_RS09100 | -
RBK: Ribokinase | ATP + D-ribose → ADP + proton + alpha-D-Ribose 5-phosphate | cytosol | 2.7.1.15 | S122051_RS16630 | -
RBK_D: D-Ribulokinase | ATP + D-ribulose → ADP + proton + D-ribulose 5-phosphate(2-) | cytosol | 2.7.1.47 | S122051_RS13465 | -
RBK_L1: L-ribulokinase (L-ribulose) | ATP + L-Ribulose → ADP + proton + L-Ribulose 5-phosphate | cytosol | 2.7.1.16 | S122051_RS13465 | -
XYLTD_Dr: Xylitol Dehydrogenase (D-Xyulose-Forming) | Nicotinamide adenine dinucleotide + xylitol ⇌ proton + Nicotinamide adenine dinucleotide - reduced + D-xylulose | cytosol | 1.1.1.9 | S122051_RS14945 or S122051_RS05765 | -